KBase model GCF_001558935.1: Propanoate metabolism
Organism: Citrobacter amalonaticus
14 reactions and 24 genes.
The model file names no subsystems; reactions are grouped by the subsystem or pathway that their identifiers have in BiGG, VMH, KEGG or MetaCyc, so a group may be only a fragment of its pathway.

- 1,2-Propanediol → H2O + Propanal in the cytosol. Propane-1,2-diol hydro-lyase (EC 4.2.1.28), encoded by AL524_RS12385 or AL524_RS12375 or AL524_RS12380.
- H+ + D-methylmalonyl-CoA → CO2 + Propionyl-CoA in the cytosol. (S)-methylmalonyl-CoA carboxy-lyase (propanoyl-CoA-forming) (EC 4.1.1.41, 4.1.1.94, 7.2.4.3), encoded by AL524_RS18985.
- H2O + Oxaloacetate + Propionyl-CoA → CoA + H+ + 2-Methylcitrate in the cytosol. propanoyl-CoA:oxaloacetate C-propanoyltransferase (thioester-hydrolysing, 1-carboxyethyl-forming) (EC 2.3.3.5, 4.1.3.31), encoded by AL524_RS21425.
- 2-Methylcitrate ⇌ H2O + cis-2-Methylaconitate in the cytosol. 2-Hydroxybutane-1,2,3-tricarboxylate hydro-lyase (EC 4.2.1.79), encoded by AL524_RS21420.
- Methylisocitrate ⇌ H2O + cis-2-Methylaconitate in the cytosol. (2S,3R)-3-Hydroxybutane-1,2,3-tricarboxylate hydro-lyase (EC 4.2.1.99), encoded by AL524_RS14350.
- CoA + 2-Oxobutyrate ⇌ Formate + Propionyl-CoA in the cytosol. propanoyl-CoA:formate C-propanoyltransferase (EC 2.3.1.-, 2.3.1.54), encoded by (AL524_RS18645 and AL524_RS18250 and AL524_RS23765 and AL524_RS09000 and AL524_RS04550) or AL524_RS23765.
- Phosphate + Propionyl-CoA ⇌ CoA + Propionyl phosphate in the cytosol. propanoyl-CoA:phosphate propanoyltransferase (EC 2.3.1.-, 2.3.1.222, 2.3.1.8), encoded by AL524_RS10740.
- ATP + Propionate ⇌ ADP + Propionyl phosphate in the cytosol. ATP:propanoate phosphotransferase (EC 2.7.2.1, 2.7.2.15), encoded by (AL524_RS23770 and AL524_RS10745) or AL524_RS23770 or AL524_RS12300.
- ATP + CoA + Propionate ⇌ ADP + Phosphate + Propionyl-CoA in the cytosol. Propanoate:CoA ligase (ADP-forming) (EC 6.2.1.13), encoded by AL524_RS05315.
- Methylisocitrate ⇌ Pyruvate + Succinate in the cytosol. (2S,3R)-3-hydroxybutane-1,2,3-tricarboxylate pyruvate-lyase (succinate-forming) (EC 4.1.3.30), encoded by AL524_RS21430.
- Glycerone-phosphate → Phosphate + 2-Oxopropanal in the cytosol. glycerone-phosphate phosphate-lyase (methylglyoxal-forming) (EC 4.2.3.3), encoded by AL524_RS17985.
- PPi + Propionyladenylate → ATP + Propionate in the cytosol. ATP:propanoate adenylyltransferase (EC 6.2.1.1, 6.2.1.17), encoded by AL524_RS05315.
- CoA + Propionyladenylate → AMP + H+ + Propionyl-CoA in the cytosol. Propionyladenylate:CoA propionyltransferase (EC 6.2.1.1, 6.2.1.17), encoded by AL524_RS05315.
- Acetate + Acetoacetyl-CoA ⇌ Acetyl-CoA + Acetoacetate in the cytosol. Acetoacetyl-CoA:acetate CoA-transferase (EC 2.8.3.-, 2.8.3.8), encoded by AL524_RS11080 and AL524_RS01285 and AL524_RS16295 and AL524_RS01280 and AL524_RS11075.